One subsystem of AGORA 1.03 Escherichia coli str. K-12 substr. MG1655, a genome-scale metabolic model of Escherichia coli str. K-12 substr. MG1655: 21 reactions and 16 genes.

1. L-aspartate oxidase, EC 1.4.3.16, 1.4.3.2
   L-aspartate(1-) + H2O + O2 → Hydrogen peroxide + Ammonium + Oxaloacetate  (cytosol)
   Genes: 511145.12.peg.2676

2. L-aspartate oxidase, EC 1.5.99
   L-aspartate(1-) + Fumarate → H+ + Iminoaspartate + Succinate  (cytosol)

3. quinolinate synthase, EC 2.5.1.72
   Dihydroxyacetone phosphate + Iminoaspartate → 2 H2O + phosphate + quinolinate(2-)  (cytosol)
   Genes: 511145.12.peg.775

4. Nicotinate-Nucleotide Diphosphorylase (Carboxylating), EC 2.4.2.19
   2 H+ + 5-Phospho-alpha-D-ribose 1-diphosphate + quinolinate(2-) → CO2 + Nicotinate D-ribonucleotide + Diphosphate  (cytosol)
   Genes: 511145.12.peg.111

5. Nicotinate-Nucleotide Adenylyltransferase, EC 2.7.7.1, 2.7.7.18
   ATP + H+ + Nicotinate D-ribonucleotide → Deamino-NAD+ + Diphosphate  (cytosol)
   Genes: 511145.12.peg.670

6. NAD synthase (nh3), EC 6.3.1.5, 6.3.5.1
   ATP + Deamino-NAD+ + Ammonium → AMP + H+ + NAD+ + Diphosphate  (cytosol)
   Genes: 511145.12.peg.1812

7. NAD Synthase (Glutamine-Hydrolysing), EC 6.3.5.1
   ATP + Deamino-NAD+ + L-glutamine + H2O → AMP + L-glutamate(1-) + H+ + NAD+ + Diphosphate  (cytosol)

8. Nicotinate-nucleotide dimethylbenzimidazole phosphoribosyltransferase, EC 2.4.2.21
   5,6-Dimethylbenzimidazole + Nicotinate D-ribonucleotide → N1-(5-Phospho-alpha-D-ribosyl)-5,6-dimethylbenzimidazole + H+ + Nicotinate  (cytosol)
   Genes: 511145.12.peg.2066

9. NAPRTase, EC 2.4.2.11
   H+ + Nicotinate + 5-Phospho-alpha-D-ribose 1-diphosphate → Nicotinate D-ribonucleotide + Diphosphate  (cytosol)
   Genes: 511145.12.peg.964

10. Nicotinate D-Ribonucleotide Phosphohydrolase, EC 3.1.3.-, 3.1.3.5
   H2O + Nicotinate D-ribonucleotide → Nicotinate D-ribonucleoside + phosphate  (cytosol)
   Genes: 511145.12.peg.500

11. nucleotide phosphatase, EC 2.4.2.1
   H+ + Nicotinate + alpha-D-Ribose 1-phosphate ⇌ Nicotinate D-ribonucleoside + phosphate  (cytosol)
   Genes: 511145.12.peg.4532

12. L-aspartate oxidase, EC 1.4.3.16
   L-aspartate(1-) + O2 → Hydrogen peroxide + H+ + Iminoaspartate  (cytosol)
   Genes: 511145.12.peg.2676

13. L-aspartate oxidase
   L-aspartate(1-) + FMN → Reduced FMN + H+ + Iminoaspartate  (cytosol)
   Genes: 511145.12.peg.2662

14. NAD Kinase, EC 2.7.1.23
   ATP + NAD+ → ADP + H+ + NADP+  (cytosol)
   Genes: 511145.12.peg.2713

15. NAD kinase (dTTP), EC 2.7.1.23
   dTTP + NAD+ → dTDP + H+ + NADP+  (cytosol)
   Genes: 511145.12.peg.2713

16. nicotinamide-nucleotide adenylyltransferase, EC 2.7.7.1, 2.7.7.18
   ATP + H+ + NMN → NAD+ + Diphosphate  (cytosol)
   Genes: 511145.12.peg.4538

17. NMN phosphatase
   ADP + H+ + NMN → ATP + N-Ribosylnicotinamide  (cytosol)
   Genes: 511145.12.peg.4538

18. Purine-Nucleoside Phosphorylase, EC 2.4.2, 2.4.2.1
   phosphate + N-Ribosylnicotinamide ⇌ H+ + Nicotinamide + alpha-D-Ribose 1-phosphate  (cytosol)
   Genes: 511145.12.peg.4532

19. nicotinamidase, EC 3.5.1.19
   H2O + Nicotinamide → Nicotinate + Ammonium  (cytosol)
   Genes: 511145.12.peg.1841

20. NAD(P) transhydrogenase (B-specific)
   NAD+ + NADPH ⇌ NADH + NADP+  (cytosol)
   Genes: (511145.12.peg.1673 and 511145.12.peg.1674) or 511145.12.peg.4083

21. NAD(P) transhydrogenase, EC 1.6.1.1
   2 H+ [extracellular space] + NADH [cytosol] + NADP+ [cytosol] → 2 H+ [cytosol] + NAD+ [cytosol] + NADPH [cytosol]
   Genes: (511145.12.peg.1673 and 511145.12.peg.1674) or 511145.12.peg.4083

Subsystem: NAD metabolism